AGORA2 Enterococcus faecalis TX0017: Alanine and aspartate metabolism
Organism: Enterococcus faecalis TX0017
8 reactions and 9 genes.

1. Argininosuccinate Lyase (ARGSL), EC 4.3.2.1
   N(omega)-(L-Arginino)succinate <-> L-arginine + Fumarate  (cytosol)
   Genes: 749497.3.1133_25.peg

2. N-Acetyl-L-Aspartate Amidohydrolase (NACASPAH), EC 3.5.1.15
   N-acetyl-L-aspartate(2-) + H2O -> Acetate + L-aspartate  (cytosol)
   Genes: HMPREF9500_RS14820

3. L-aspartate 4-carboxy-lyase (L-alanine-forming) (ASP4DC), EC 4.1.1.12
   L-aspartate + H+ <-> L-alanine + CO2  (cytosol)
   Genes: 749497.3.2259.peg

4. Alanine glyoxylate aminotransferase (irreversible) (AGTi), EC 2.6.1.44
   L-alanine + glyoxylate -> Glycine + Pyruvate  (cytosol)
   Genes: HMPREF9500_RS06055 and HMPREF9500_RS06055

5. Alanine Racemase (ALAR), EC 5.1.1.1
   L-alanine <-> D-alanine  (cytosol)
   Genes: 749497.3.1674.peg

6. D-alanine--D-alanine ligase (EC 6.3.2.4) (ALAALA)
   2 D-alanine + ATP -> ADP + D-Alanyl-D-alanine + H+ + phosphate  (cytosol)

7. Aspartate Transaminase (ASPTA), EC 2.6.1.1
   2-Oxoglutarate + L-aspartate <-> L-glutamate + Oxaloacetate  (cytosol)
   Genes: 749497.3.1143.peg or 749497.3.1633.peg or 749497.3.2761.peg

8. L-Asparagine Amidohydrolase / Cyanoamino Acid Metabolism / Nitrogen Metabolism Ec:3.5.1.1 Ec:3.5.1.38 (r0127)
   L-asparagine + H2O -> L-aspartate + Ammonium  (cytosol)
   Genes: 749497.3.2424_15.peg

Genes: HMPREF9500_RS06055, 749497.3.1674.peg, 749497.3.1133_25.peg, 749497.3.2259.peg, 749497.3.1143.peg, 749497.3.1633.peg, 749497.3.2761.peg, HMPREF9500_RS14820, 749497.3.2424_15.peg